A KEGG organism pathway
Organism: Streptococcus suis TL13 (serotype 16) (Prokaryotes > Bacteria > Bacilli > Streptococcus)
Derived from the reference map by orthology, which does not show that the pathway is active here.

## Genes
- secY (TL13_0105): Preprotein translocase secY subunit [K03076]
- secE (TL13_1787): Preprotein translocase subunit SecE [K03073]
- secG (TL13_0585): Preprotein translocase subunit SecG [K03075]
- yajC (TL13_1771): Preprotein translocase subunit YajC [K03210]
- yidC (TL13_1519): Inner membrane protein translocase component YidC, OxaA protein [K03217]
- yidC (TL13_1819): Inner membrane protein translocase component YidC, short form OxaI-like protein [K03217]
- secA (TL13_1604): Protein export cytoplasm protein SecA ATPase RNA helicase [K03070; EC 7.4.2.8]
- ffh (TL13_0955): Signal recognition particle, subunit Ffh SRP5 [K03106; EC 3.6.5.4]
- ftsY (TL13_0779): Signal recognition particle receptor protein FtsY (alpha subunit) [K03110]
- sip (TL13_0255): Signal peptidase I [K03100; EC 3.4.21.89]
- sip (TL13_0523): Signal peptidase I [K03100; EC 3.4.21.89]
- sipC (TL13_1223): Signal peptidase I [K03100; EC 3.4.21.89]
- lspA (TL13_1028): Lipoprotein signal peptidase [K03101; EC 3.4.23.36]

Name of this pathway: Protein export - Streptococcus suis TL13 (serotype 16)
KEGG pathway ssut03060
Class: Genetic Information Processing > Folding, sorting and degradation

The protein export is the active transport of proteins from the cytoplasm to the exterior of the cell, or to the periplasmic compartment in Gram-negative bacteria. The sec dependent pathway is the general protein export system that transports newly synthesized proteins into or across the cell membrane. The translocation channel is formed from a conserved trimeric membrane protein complex, called the Sec61/SecY complex. The twin-arginine translocation (Tat) pathway is another protein transport system that transports folded proteins in bacteria, archaea, and chloroplasts. Many Tat systems comprise three functionally different membrane proteins, TatA, TatB, and TatC, but TatA and TatE seem to have overlapping functions, with TatA having by far the more important role.
